Generic genome-scale metabolic model of Homo sapiens (QuantitativeBiology/ai-hackathon-humangem): Keratan sulfate biosynthesis
Organism: Homo sapiens
59 reactions and 21 genes.

1. N-acetyllactosaminide alpha-2,3-sialyltransferase (CMP-N-acetylneuraminate), EC 2.4.3.6
   CMP-N-acetylneuraminate + l2fn2m2masn => CMP + H+ + keratan sulfate I biosynthesis, precursor 1  (Golgi apparatus)
   Genes: ST3GAL4 or ST3GAL3

2. UDP-GlcNAc:betaGal beta-1,3-N-acetylglucosaminyltransferase, EC 2.4.1.-
   keratan sulfate I biosynthesis, precursor 1 + UDP-N-acetylglucosamine => H+ + keratan sulfate I biosynthesis, precursor 2 + UDP  (Golgi apparatus)
   Genes: B3GNT7 or B3GNT2 or B4GAT1 or B3GNT4 or B3GNT8 or B3GNT3

3. beta-1,4-galactosyltransferase (keratan sulfate I biosynthesis, precursor 2), EC 2.4.1.-
   keratan sulfate I biosynthesis, precursor 2 + UDP-galactose => H+ + keratan sulfate I biosynthesis, precursor 3 + UDP  (Golgi apparatus)
   Genes: B4GALT1 or B4GALT2 or B4GALT5 or B4GALT3

4. UDP-GlcNAc:betaGal beta-1,3-N-acetylglucosaminyltransferase, EC 2.4.1.-
   keratan sulfate I biosynthesis, precursor 3 + UDP-N-acetylglucosamine => H+ + keratan sulfate I biosynthesis, precursor 4 + UDP  (Golgi apparatus)
   Genes: B3GNT7 or B3GNT2 or B4GAT1 or B3GNT4 or B3GNT8 or B3GNT3

5. carbohydrate sulfotransferase (keratan sulfate I biosynthesis, precursor 4), EC 2.8.2.-
   keratan sulfate I biosynthesis, precursor 4 + PAPS => H+ + keratan sulfate I biosynthesis, precursor 5 + PAP  (Golgi apparatus)
   Genes: CHST4 or CHST2 or CHST6

6. beta-1,4-galactosyltransferase (keratan sulfate I biosynthesis, precursor 5), EC 2.4.1.-
   keratan sulfate I biosynthesis, precursor 5 + UDP-galactose => H+ + keratan sulfate I biosynthesis, precursor 6 + UDP  (Golgi apparatus)
   Genes: B4GALT1 or B4GALT2 or B4GALT5 or B4GALT3

7. UDP-GlcNAc:betaGal beta-1,3-N-acetylglucosaminyltransferase, EC 2.4.1.-
   keratan sulfate I biosynthesis, precursor 6 + UDP-N-acetylglucosamine => H+ + keratan sulfate I biosynthesis, precursor 7 + UDP  (Golgi apparatus)
   Genes: B3GNT7 or B3GNT2 or B4GAT1 or B3GNT4 or B3GNT8 or B3GNT3

8. carbohydrate sulfotransferase (keratan sulfate I biosynthesis, precursor 7), EC 2.8.2.-
   keratan sulfate I biosynthesis, precursor 7 + PAPS => H+ + keratan sulfate I biosynthesis, precursor 8 + PAP  (Golgi apparatus)
   Genes: CHST4 or CHST2 or CHST6

9. beta-1,4-galactosyltransferase (keratan sulfate I biosynthesis, precursor 8), EC 2.4.1.-
   keratan sulfate I biosynthesis, precursor 8 + UDP-galactose => H+ + keratan sulfate I biosynthesis, precursor 9 + UDP  (Golgi apparatus)
   Genes: B4GALT1 or B4GALT2 or B4GALT5 or B4GALT3

10. UDP-GlcNAc:betaGal beta-1,3-N-acetylglucosaminyltransferase, EC 2.4.1.-
   keratan sulfate I biosynthesis, precursor 9 + UDP-N-acetylglucosamine => H+ + keratan sulfate I biosynthesis, precursor 10 + UDP  (Golgi apparatus)
   Genes: B3GNT7 or B3GNT2 or B4GAT1 or B3GNT4 or B3GNT8 or B3GNT3

11. carbohydrate sulfotransferase (keratan sulfate I biosynthesis, precursor 10), EC 2.8.2.-
   keratan sulfate I biosynthesis, precursor 10 + PAPS => H+ + keratan sulfate I biosynthesis, precursor 11 + PAP  (Golgi apparatus)
   Genes: CHST4 or CHST2 or CHST6

12. beta-1,4-galactosyltransferase (keratan sulfate I biosynthesis, precursor 11), EC 2.4.1.-
   keratan sulfate I biosynthesis, precursor 11 + UDP-galactose => H+ + keratan sulfate I biosynthesis, precursor 12 + UDP  (Golgi apparatus)
   Genes: B4GALT1 or B4GALT2 or B4GALT5 or B4GALT3

13. UDP-GlcNAc:betaGal beta-1,3-N-acetylglucosaminyltransferase, EC 2.4.1.-
   keratan sulfate I biosynthesis, precursor 12 + UDP-N-acetylglucosamine => H+ + keratan sulfate I biosynthesis, precursor 13 + UDP  (Golgi apparatus)
   Genes: B3GNT7 or B3GNT2 or B4GAT1 or B3GNT4 or B3GNT8 or B3GNT3

14. carbohydrate sulfotransferase (keratan sulfate I biosynthesis, precursor 13), EC 2.8.2.-
   keratan sulfate I biosynthesis, precursor 13 + PAPS => H+ + keratan sulfate I biosynthesis, precursor 14 + PAP  (Golgi apparatus)
   Genes: CHST4 or CHST2 or CHST6

15. beta-1,4-galactosyltransferase (keratan sulfate I biosynthesis, precursor 14), EC 2.4.1.-
   keratan sulfate I biosynthesis, precursor 14 + UDP-galactose => H+ + keratan sulfate I biosynthesis, precursor 15 + UDP  (Golgi apparatus)
   Genes: B4GALT1 or B4GALT2 or B4GALT5 or B4GALT3

16. UDP-GlcNAc:betaGal beta-1,3-N-acetylglucosaminyltransferase, EC 2.4.1.-
   keratan sulfate I biosynthesis, precursor 15 + UDP-N-acetylglucosamine => H+ + keratan sulfate I biosynthesis, precursor 16 + UDP  (Golgi apparatus)
   Genes: B3GNT7 or B3GNT2 or B4GAT1 or B3GNT4 or B3GNT8 or B3GNT3

17. carbohydrate sulfotransferase (keratan sulfate I biosynthesis, precursor 16), EC 2.8.2.-
   keratan sulfate I biosynthesis, precursor 16 + PAPS => H+ + keratan sulfate I biosynthesis, precursor 17 + PAP  (Golgi apparatus)
   Genes: CHST4 or CHST2 or CHST6

18. beta-1,4-galactosyltransferase (keratan sulfate I biosynthesis, precursor 17), EC 2.4.1.-
   keratan sulfate I biosynthesis, precursor 17 + UDP-galactose => H+ + keratan sulfate I biosynthesis, precursor 18 + UDP  (Golgi apparatus)
   Genes: B4GALT1 or B4GALT2 or B4GALT5 or B4GALT3

19. UDP-GlcNAc:betaGal beta-1,3-N-acetylglucosaminyltransferase, EC 2.4.1.-
   keratan sulfate I biosynthesis, precursor 18 + UDP-N-acetylglucosamine => H+ + keratan sulfate I biosynthesis, precursor 19 + UDP  (Golgi apparatus)
   Genes: B3GNT7 or B3GNT2 or B4GAT1 or B3GNT4 or B3GNT8 or B3GNT3

20. carbohydrate sulfotransferase (keratan sulfate I biosynthesis, precursor 19), EC 2.8.2.-
   keratan sulfate I biosynthesis, precursor 19 + PAPS => H+ + keratan sulfate I biosynthesis, precursor 20 + PAP  (Golgi apparatus)
   Genes: CHST4 or CHST2 or CHST6

21. beta-1,4-galactosyltransferase (keratan sulfate I biosynthesis, precursor 20), EC 2.4.1.-
   keratan sulfate I biosynthesis, precursor 20 + UDP-galactose => H+ + keratan sulfate I biosynthesis, precursor 21 + UDP  (Golgi apparatus)
   Genes: B4GALT1 or B4GALT2 or B4GALT5 or B4GALT3

22. UDP-GlcNAc:betaGal beta-1,3-N-acetylglucosaminyltransferase, EC 2.4.1.-
   keratan sulfate I biosynthesis, precursor 21 + UDP-N-acetylglucosamine => H+ + keratan sulfate I biosynthesis, precursor 22 + UDP  (Golgi apparatus)
   Genes: B3GNT7 or B3GNT2 or B4GAT1 or B3GNT4 or B3GNT8 or B3GNT3

23. carbohydrate sulfotransferase (keratan sulfate I biosynthesis, precursor 22), EC 2.8.2.-
   keratan sulfate I biosynthesis, precursor 22 + PAPS => H+ + keratan sulfate I biosynthesis, precursor 23 + PAP  (Golgi apparatus)
   Genes: CHST4 or CHST2 or CHST6

24. beta-1,4-galactosyltransferase (keratan sulfate I biosynthesis, precursor 23), EC 2.4.1.-
   keratan sulfate I biosynthesis, precursor 23 + UDP-galactose => H+ + keratan sulfate I biosynthesis, precursor 24 + UDP  (Golgi apparatus)
   Genes: B4GALT1 or B4GALT2 or B4GALT5 or B4GALT3

25. UDP-GlcNAc:betaGal beta-1,3-N-acetylglucosaminyltransferase, EC 2.4.1.-
   keratan sulfate I biosynthesis, precursor 24 + UDP-N-acetylglucosamine => H+ + keratan sulfate I biosynthesis, precursor 25 + UDP  (Golgi apparatus)
   Genes: B3GNT7 or B3GNT2 or B4GAT1 or B3GNT4 or B3GNT8 or B3GNT3

26. carbohydrate sulfotransferase (keratan sulfate I biosynthesis, precursor 25), EC 2.8.2.-
   keratan sulfate I biosynthesis, precursor 25 + PAPS => H+ + keratan sulfate I biosynthesis, precursor 26 + PAP  (Golgi apparatus)
   Genes: CHST4 or CHST2 or CHST6

27. beta-1,4-galactosyltransferase (keratan sulfate I biosynthesis, precursor 26), EC 2.4.1.-
   keratan sulfate I biosynthesis, precursor 26 + UDP-galactose => H+ + keratan sulfate I biosynthesis, precursor 27 + UDP  (Golgi apparatus)
   Genes: B4GALT1 or B4GALT2 or B4GALT5 or B4GALT3

28. UDP-GlcNAc:betaGal beta-1,3-N-acetylglucosaminyltransferase, EC 2.4.1.-
   keratan sulfate I biosynthesis, precursor 27 + UDP-N-acetylglucosamine => H+ + keratan sulfate I biosynthesis, precursor 28 + UDP  (Golgi apparatus)
   Genes: B3GNT7 or B3GNT2 or B4GAT1 or B3GNT4 or B3GNT8 or B3GNT3

29. carbohydrate sulfotransferase (keratan sulfate I biosynthesis, precursor 28), EC 2.8.2.-
   keratan sulfate I biosynthesis, precursor 28 + PAPS => H+ + keratan sulfate I biosynthesis, precursor 29 + PAP  (Golgi apparatus)
   Genes: CHST4 or CHST2 or CHST6

30. beta-1,4-galactosyltransferase (keratan sulfate I biosynthesis, precursor 29), EC 2.4.1.-
   keratan sulfate I biosynthesis, precursor 29 + UDP-galactose => H+ + keratan sulfate I biosynthesis, precursor 30 + UDP  (Golgi apparatus)
   Genes: B4GALT1 or B4GALT2 or B4GALT5 or B4GALT3

31. UDP-GlcNAc:betaGal beta-1,3-N-acetylglucosaminyltransferase, EC 2.4.1.-
   keratan sulfate I biosynthesis, precursor 30 + UDP-N-acetylglucosamine => H+ + keratan sulfate I biosynthesis, precursor 31 + UDP  (Golgi apparatus)
   Genes: B3GNT7 or B3GNT2 or B4GAT1 or B3GNT4 or B3GNT8 or B3GNT3

32. carbohydrate sulfotransferase (keratan sulfate I biosynthesis, precursor 31), EC 2.8.2.-
   keratan sulfate I biosynthesis, precursor 31 + PAPS => H+ + keratan sulfate I biosynthesis, precursor 32 + PAP  (Golgi apparatus)
   Genes: CHST4 or CHST2 or CHST6

33. beta-1,4-galactosyltransferase (keratan sulfate I biosynthesis, precursor 32), EC 2.4.1.-
   keratan sulfate I biosynthesis, precursor 32 + UDP-galactose => H+ + keratan sulfate I biosynthesis, precursor 33 + UDP  (Golgi apparatus)
   Genes: B4GALT1 or B4GALT2 or B4GALT5 or B4GALT3

34. UDP-GlcNAc:betaGal beta-1,3-N-acetylglucosaminyltransferase, EC 2.4.1.-
   keratan sulfate I biosynthesis, precursor 33 + UDP-N-acetylglucosamine => H+ + keratan sulfate I biosynthesis, precursor 34 + UDP  (Golgi apparatus)
   Genes: B3GNT7 or B3GNT2 or B4GAT1 or B3GNT4 or B3GNT8 or B3GNT3

35. carbohydrate sulfotransferase (keratan sulfate I biosynthesis, precursor 34), EC 2.8.2.-
   keratan sulfate I biosynthesis, precursor 34 + PAPS => H+ + keratan sulfate I biosynthesis, precursor 35 + PAP  (Golgi apparatus)
   Genes: CHST4 or CHST2 or CHST6

36. beta-1,4-galactosyltransferase (keratan sulfate I biosynthesis, precursor 35), EC 2.4.1.-
   keratan sulfate I biosynthesis, precursor 35 + UDP-galactose => H+ + keratan sulfate I biosynthesis, precursor 36 + UDP  (Golgi apparatus)
   Genes: B4GALT1 or B4GALT2 or B4GALT5 or B4GALT3

37. chondroitin 6-sulfotransferase (keratan sulfate I biosynthesis, precursor 36), EC 2.8.2.17, 2.8.2.21
   keratan sulfate I biosynthesis, precursor 36 + PAPS => H+ + keratan sulfate I + PAP  (Golgi apparatus)
   Genes: CHST3 or CHST7 or CHST1

38. beta-galactoside alpha-2,3-sialyltransferase (CMP-N-acetylneuraminate), EC 2.4.3.4
   CMP-N-acetylneuraminate + core 2 => CMP + H+ + keratan sulfate II biosynthesis, precursor 1  (Golgi apparatus)
   Genes: ST3GAL1 or ST3GAL4 or ST3GAL2

39. beta-1,4-galactosyltransferase (keratan sulfate II biosynthesis, precursor 1), EC 2.4.1.-
   keratan sulfate II biosynthesis, precursor 1 + UDP-galactose => H+ + keratan sulfate II biosynthesis, precursor 2 + UDP  (Golgi apparatus)
   Genes: B4GALT1 or B4GALT2 or B4GALT5 or B4GALT3

40. UDP-GlcNAc:betaGal beta-1,3-N-acetylglucosaminyltransferase, EC 2.4.1.-
   keratan sulfate II biosynthesis, precursor 2 + UDP-N-acetylglucosamine => H+ + keratan sulfate II biosynthesis, precursor 3 + UDP  (Golgi apparatus)
   Genes: B3GNT7 or B3GNT2 or B4GAT1 or B3GNT4 or B3GNT8 or B3GNT3

41. beta-1,4-galactosyltransferase (keratan sulfate II biosynthesis, precursor 3), EC 2.4.1.-
   keratan sulfate II biosynthesis, precursor 3 + UDP-galactose => H+ + keratan sulfate II biosynthesis, precursor 4 + UDP  (Golgi apparatus)
   Genes: B4GALT1 or B4GALT2 or B4GALT5 or B4GALT3

42. UDP-GlcNAc:betaGal beta-1,3-N-acetylglucosaminyltransferase, EC 2.4.1.-
   keratan sulfate II biosynthesis, precursor 4 + UDP-N-acetylglucosamine => H+ + keratan sulfate II biosynthesis, precursor 5 + UDP  (Golgi apparatus)
   Genes: B3GNT7 or B3GNT2 or B4GAT1 or B3GNT4 or B3GNT8 or B3GNT3

43. carbohydrate sulfotransferase (keratan sulfate II biosynthesis, precursor 5), EC 2.8.2.-
   keratan sulfate II biosynthesis, precursor 5 + PAPS => H+ + keratan sulfate II biosynthesis, precursor 6 + PAP  (Golgi apparatus)
   Genes: CHST4 or CHST2 or CHST6

44. beta-1,4-galactosyltransferase (keratan sulfate II biosynthesis, precursor 6), EC 2.4.1.-
   keratan sulfate II biosynthesis, precursor 6 + UDP-galactose => H+ + keratan sulfate II biosynthesis, precursor 7 + UDP  (Golgi apparatus)
   Genes: B4GALT1 or B4GALT2 or B4GALT5 or B4GALT3

45. UDP-GlcNAc:betaGal beta-1,3-N-acetylglucosaminyltransferase, EC 2.4.1.-
   keratan sulfate II biosynthesis, precursor 7 + UDP-N-acetylglucosamine => H+ + keratan sulfate II biosynthesis, precursor 8 + UDP  (Golgi apparatus)
   Genes: B3GNT7 or B3GNT2 or B4GAT1 or B3GNT4 or B3GNT8 or B3GNT3

46. carbohydrate sulfotransferase (keratan sulfate II biosynthesis, precursor 8), EC 2.8.2.-
   keratan sulfate II biosynthesis, precursor 8 + PAPS => H+ + keratan sulfate II biosynthesis, precursor 9 + PAP  (Golgi apparatus)
   Genes: CHST5 or CHST4 or CHST2 or CHST6

47. beta-1,4-galactosyltransferase (keratan sulfate II biosynthesis, precursor 9), EC 2.4.1.-
   keratan sulfate II biosynthesis, precursor 9 + UDP-galactose => H+ + keratan sulfate II biosynthesis, precursor 10 + UDP  (Golgi apparatus)
   Genes: B4GALT1 or B4GALT2 or B4GALT5 or B4GALT3

48. chondroitin 6-sulfotransferase (keratan sulfate II biosynthesis, precursor 10), EC 2.8.2.17, 2.8.2.21
   keratan sulfate II biosynthesis, precursor 10 + PAPS => H+ + keratan sulfate II (core 2-linked) + PAP  (Golgi apparatus)
   Genes: CHST3 or CHST7 or CHST1

49. beta-1,4-galactosyltransferase (core 4), EC 2.4.1.-
   core 4 + 2 UDP-galactose => 2 H+ + keratan sulfate II (core 4-linked), biosynthesis, precursor 1 + 2 UDP  (Golgi apparatus)
   Genes: B4GALT1 or B4GALT2 or B4GALT5 or B4GALT3

50. beta-galactoside alpha-2,3-sialyltransferase (CMP-N-acetylneuraminate), EC 2.4.3.4
   CMP-N-acetylneuraminate + keratan sulfate II (core 4-linked), biosynthesis, precursor 1 => CMP + H+ + keratan sulfate II (core 4-linked), biosynthesis, precursor 2  (Golgi apparatus)
   Genes: ST3GAL1 or ST3GAL4 or ST3GAL2

51. UDP-GlcNAc:betaGal beta-1,3-N-acetylglucosaminyltransferase, EC 2.4.1.-
   keratan sulfate II (core 4-linked), biosynthesis, precursor 2 + UDP-N-acetylglucosamine => H+ + keratan sulfate II (core 4-linked), biosynthesis, precursor 3 + UDP  (Golgi apparatus)
   Genes: B3GNT7 or B3GNT2 or B4GAT1 or B3GNT4 or B3GNT8 or B3GNT3

52. beta-1,4-galactosyltransferase, EC 2.4.1.-
   keratan sulfate II (core 4-linked), biosynthesis, precursor 3 + UDP-galactose => H+ + keratan sulfate II (core 4-linked), biosynthesis, precursor 4 + UDP  (Golgi apparatus)
   Genes: B4GALT1 or B4GALT2 or B4GALT5 or B4GALT3

53. UDP-GlcNAc:betaGal beta-1,3-N-acetylglucosaminyltransferase, EC 2.4.1.-
   keratan sulfate II (core 4-linked), biosynthesis, precursor 4 + UDP-N-acetylglucosamine => H+ + keratan sulfate II (core 4-linked), biosynthesis, precursor 5 + UDP  (Golgi apparatus)
   Genes: B3GNT7 or B3GNT2 or B4GAT1 or B3GNT4 or B3GNT8 or B3GNT3

54. carbohydrate sulfotransferase, EC 2.8.2.-
   keratan sulfate II (core 4-linked), biosynthesis, precursor 5 + PAPS => H+ + keratan sulfate II (core 4-linked), biosynthesis, precursor 6 + PAP  (Golgi apparatus)
   Genes: CHST4 or CHST2 or CHST6

55. beta-1,4-galactosyltransferase, EC 2.4.1.-
   keratan sulfate II (core 4-linked), biosynthesis, precursor 6 + UDP-galactose => H+ + keratan sulfate II (core 4-linked), biosynthesis, precursor 7 + UDP  (Golgi apparatus)
   Genes: B4GALT1 or B4GALT2 or B4GALT5 or B4GALT3

56. UDP-GlcNAc:betaGal beta-1,3-N-acetylglucosaminyltransferase, EC 2.4.1.-
   keratan sulfate II (core 4-linked), biosynthesis, precursor 7 + UDP-N-acetylglucosamine => H+ + keratan sulfate II (core 4-linked), biosynthesis, precursor 8 + UDP  (Golgi apparatus)
   Genes: B3GNT7 or B3GNT2 or B4GAT1 or B3GNT4 or B3GNT8 or B3GNT3

57. carbohydrate sulfotransferase, EC 2.8.2.-
   keratan sulfate II (core 4-linked), biosynthesis, precursor 8 + PAPS => H+ + keratan sulfate II (core 4-linked), biosynthesis, precursor 9 + PAP  (Golgi apparatus)
   Genes: CHST4 or CHST2 or CHST6

58. beta-1,4-galactosyltransferase, EC 2.4.1.-
   keratan sulfate II (core 4-linked), biosynthesis, precursor 9 + UDP-galactose => H+ + keratan sulfate II (core 4-linked), biosynthesis, precursor 10 + UDP  (Golgi apparatus)
   Genes: B4GALT1 or B4GALT2 or B4GALT5 or B4GALT3

59. carbohydrate sulfotransferase, EC 2.8.2.17, 2.8.2.21
   keratan sulfate II (core 4-linked), biosynthesis, precursor 10 + PAPS => H+ + keratan sulfate II (core 4-linked) + PAP  (Golgi apparatus)
   Genes: CHST3 or CHST7 or CHST1